BiGGr 562_22307: Intracellular demand
Organism: Escherichia coli (genome 562.22307)
6 reactions.

Boundary reactions, cytosol, leaves the system: S-adenosyl-4-methylthio-2-oxobutanoate; 5-deoxy-D-ribose; oxamate; ammonioacetaldehyde; p-cresol; (2R,4S)-2-methyltetrahydrofuran-2,3,3,4-tetrol.